beta-Alanine metabolism in Sinorhizobium meliloti Rm41
Subsystem of Path2Models BMID000000142672, a genome-scale metabolic model of Sinorhizobium meliloti Rm41. It holds 10 reactions and 15 genes.
The model assigns no subsystems; reactions are grouped by the KEGG pathway of their KEGG reaction, so a group may be only a fragment of its pathway. Arrows are two-way because the pipeline did not curate directions.

1. 5,6-Dihydrouracil amidohydrolase (MNXR1580_i), EC 3.5.2.2
   H2O + 5,6-dihydrouracil <-> H(+) + N-carbamoyl-beta-alaninate  (intracellular)
   Genes: BN406_02303

2. 4-aminobutanal:NAD+ 1-oxidoreductase (MNXR337_i), EC 1.2.1.-, 1.2.1.19, 1.2.1.3
   H2O + 4-ammoniobutanal + NAD(+) <-> 2 H(+) + NADH(2-) + 4-aminobutanoate  (intracellular)
   Genes: BN406_02092 or BN406_03086 or BN406_03966 or BN406_04757

3. 3-Oxopropanoate:NAD+ oxidoreductase (decarboxylating, CoA-acetylating) (MNXR3607_i), EC 1.2.1.-, 1.2.1.18, 1.2.1.27
   CoA + 3-oxopropanoate + NAD(+) <-> NADH(2-) + CO(2) + acetyl-CoA(4-)  (intracellular)
   Genes: BN406_00351

4. malonyl-CoA carboxy-lyase (acetyl-CoA-forming) (MNXR3439_i), EC 4.1.1.9
   H(+) + malonyl-CoA(5-) <-> CO(2) + acetyl-CoA(4-)  (intracellular)
   Genes: BN406_05000

5. 3-Oxopropanoate:NADP+ oxidoreductase (decarboxylating, CoA-acetylating) (MNXR5704_i), EC 1.2.1.-, 1.2.1.18
   CO(2) + acetyl-CoA(4-) + NADPH <-> CoA + 3-oxopropanoate + NADP(+)  (intracellular)
   Genes: BN406_00351

6. L-Alanine:3-oxopropanoate aminotransferase (MNXR738_i), EC 2.6.1.18
   3-oxopropanoate + L-alanine zwitterion <-> beta-alanine zwitterion + pyruvate  (intracellular)
   Genes: BN406_02253 or BN406_03089 or BN406_02439 or BN406_05806

7. beta-alanine:2-oxoglutarate aminotransferase (MNXR32735_i), EC 2.6.1.19, 2.6.1.55
   3-oxopropanoate + L-glutamate <-> beta-alanine zwitterion + 2-oxoglutarate  (intracellular)
   Genes: BN406_02439 or BN406_05806 or BN406_02253 or BN406_03089

8. (R)-Pantoate:beta-alanine ligase (AMP-forming) (MNXR4088_i), EC 6.3.2.1
   H(+) + diphosphate(3-) + AMP + (R)-pantothenate <-> beta-alanine zwitterion + ATP + (R)-pantoate  (intracellular)
   Genes: BN406_01985

9. 3-aminopropanal:NAD+ oxidoreductase (MNXR938_i), EC 1.2.1.-, 1.2.1.19, 1.2.1.3, 1.2.1.5, 1.2.1.8
   H2O + 3-ammoniopropanal + NAD(+) <-> 2 H(+) + NADH(2-) + beta-alanine zwitterion  (intracellular)
   Genes: BN406_03086 or BN406_03966 or BN406_04757

10. 3-Hydroxypropionyl-CoA hydro-lyase (MNXR4458_i), EC 4.2.1.116, 4.2.1.17
   H2O + acryloyl-CoA(4-) <-> 3-hydroxypropanoyl-CoA(4-)  (intracellular)
   Genes: BN406_00165 or BN406_03498 or BN406_05254

Genes: BN406_02303, BN406_02092, BN406_03086, BN406_03966, BN406_04757, BN406_00165, BN406_03498, BN406_05254, BN406_05000, BN406_00351, BN406_02253, BN406_03089, BN406_02439, BN406_05806, BN406_01985